One subsystem of Gut microbiome atlas model msp_0475, a genome-scale metabolic model of Prevotella sp. CAG:891 (metagenomic species pangenome msp_0475): 9 reactions.
The model file names no subsystems; reactions are grouped by the subsystem or pathway that their identifiers have in BiGG, VMH, KEGG or MetaCyc, so a group may be only a fragment of its pathway.

1. 5,10-Methylenetetrahydrofolate:3-methyl-2-oxobutanoate, EC 2.1.2.11
   H2O + 3-Methyl-2-oxobutanoate + 5-10-Methylenetetrahydrofolate <=> Tetrahydrofolate + 2-Dehydropantoate  (cytosol)

2. ATP:pantothenate 4'-phosphotransferase, EC 2.7.1.33, 2.7.1.34
   ATP + Pantetheine => ADP + Phosphopantetheine  (cytosol)

3. ATP:pantetheine-4'-phosphate adenylyltransferase, EC 2.7.7.3
   ATP + Phosphopantetheine <=> PPi + Dephospho-CoA  (cytosol)

4. ATP:dephospho-CoA 3'-phosphotransferase, EC 2.7.1.24
   ATP + Dephospho-CoA => ADP + CoA  (cytosol)

5. 2,3-Dihydroxy-3-methylbutanoate:NADP+ oxidoreductase (isomerizing), EC 1.1.1.86
   NADPH + H+ + ALCTT => NADP + 2,3-Dihydroxy-isovalerate  (cytosol)

6. ATP:pantothenate 4'-phosphotransferase, EC 2.7.1.33
   ATP + N-Pantothenoylcysteine <=> ADP + (R)-4'-Phosphopantothenoyl-L-cysteine  (cytosol)

7. N-[(R)-4'-Phosphopantothenoyl]-L-cysteine carboxy-lyase, EC 4.1.1.36
   H+ + (R)-4'-Phosphopantothenoyl-L-cysteine => CO2 + Phosphopantetheine  (cytosol)

8. ATP:pantothenate 4'-phosphotransferase, EC 2.7.1.33
   ATP + PAN => ADP + 4-phosphopantothenate  (cytosol)

9. phosphopantothenate-cysteine ligase, EC 6.3.2.5
   CTP + L-Cysteine + 4-phosphopantothenate => PPi + CMP + (R)-4'-Phosphopantothenoyl-L-cysteine  (cytosol)

Subsystem: Pantothenate and CoA biosynthesis